One subsystem of SRR9206247.asm1 (Gibbons-Lab/2021_microbiome_course_data), a genome-scale metabolic model of an organism or community that the file does not name: 8 reactions and 10 genes.
The model file names no subsystems; reactions are grouped by the subsystem or pathway that their identifiers have in BiGG, VMH, KEGG or MetaCyc, so a group may be only a fragment of its pathway.

1. 2 Methylprop 2 enoyl CoA  2 Methylbut 2 enoyl CoA, EC 4.2.1.17
   Trans-2-Methylbut-2-enoyl-CoA + H2O -> (S)-3-Hydroxy-2-methylbutyryl-CoA  (cytosol)
   Genes: k141_179_23

2. 3 hydroxyacyl CoA dehydrogenase  2 Methylacetoacetyl CoA, EC 1.1.1.178, 1.1.1.35
   (S)-3-Hydroxy-2-methylbutyryl-CoA + NAD+ <-> 2-Methyl-3-acetoacetyl-CoA + H+ + NADH  (cytosol)
   Genes: k141_117_220

3. 2-Methylacetyl-CoA thiolase, EC 2.3.1.16, 2.3.1.9
   2-Methyl-3-acetoacetyl-CoA + CoA -> Acetyl-CoA + Propanoyl-CoA  (cytosol)

4. Methylcrotonoyl-CoA carboxylase, EC 6.4.1.4
   3-Methylbut-2-enoyl-CoA + ATP + Bicarbonate -> 3-Methylglutaconyl-CoA + ADP + H+ + Phosphate  (cytosol)
   Genes: (k141_134_15 and k141_134_17) or (k141_134_17 and k141_166_13)

5. Methylglutaconyl-CoA hydratase, EC 4.2.1.18
   3-Methylglutaconyl-CoA + H2O <-> Hydroxymethylglutaryl CoA  (cytosol)

6. 2-oxoisovalerate dehydrogenase (acylating; 4-methyl-2-oxopentaoate), EC 1.2.1.25
   4-Methyl-2-oxopentanoate + CoA + NAD+ <-> CO2 + Isovaleryl-CoA + NADH  (cytosol)
   Genes: (k141_112_17 and k141_47_116) or (k141_47_115 and k141_47_116) or (k141_47_116 and k141_48_27) or (k141_32_7 and k141_47_115 and k141_47_116) or (k141_47_115 and k141_47_116 and k141_48_27)

7. 2-oxoisovalerate dehydrogenase (acylating; 3-methyl-2-oxobutanoate), EC 1.2.1.25
   3-Methyl-2-oxobutanoate + CoA + NAD+ -> CO2 + Isobutyryl-CoA + NADH  (cytosol)
   Genes: (k141_112_17 and k141_47_116) or (k141_47_115 and k141_47_116) or (k141_47_116 and k141_48_27) or (k141_32_7 and k141_47_115 and k141_47_116) or (k141_47_115 and k141_47_116 and k141_48_27)

8. 2-oxoisovalerate dehydrogenase (acylating; 3-methyl-2-oxopentanoate), EC 1.2.1.25
   (S)-3-Methyl-2-oxopentanoate + CoA + NAD+ -> 2-Methylbutanoyl-CoA + CO2 + NADH  (cytosol)
   Genes: (k141_112_17 and k141_47_116) or (k141_47_115 and k141_47_116) or (k141_47_116 and k141_48_27) or (k141_32_7 and k141_47_115 and k141_47_116) or (k141_47_115 and k141_47_116 and k141_48_27)

Subsystem: Valine, leucine and isoleucine degradation